Pathway: Metabolic pathways - Macrotis lagotis (bilby) (part 1 of 12)
KEGG pathway mlao01100
Organism: Macrotis lagotis (bilby) (Eukaryotes > Animals > Mammals > other Metatheria)
Derived from the reference map by orthology, which does not show that the pathway is active here.
Only part of this genome's gene assignments is listed here.
Class: Pathway map

## Fatty acid biosynthesis, elongation (module M00083, complete in this genome)
1. Acetyl-[acyl-carrier protein] + Malonyl-[acyl-carrier protein] <=> Acetoacetyl-[acp]. Acetyl-[acyl-carrier protein] + Malonyl-[acyl-carrier protein] <=> Acetoacetyl-[acp] + CO2 + Acyl-carrier protein (R04355, EC 2.3.1.179, 2.3.1.85). Catalysed by fatty acid synthase, animal type: FASN (141514213); 3-oxoacyl-[acyl-carrier-protein] synthase II: OXSM (141494467).
2. Acetoacetyl-[acp] <=> (3R)-3-Hydroxybutanoyl-[acyl-carrier protein]. (3R)-3-Hydroxybutanoyl-[acyl-carrier protein] + NADP+ <=> Acetoacetyl-[acp] + NADPH + H+ (R04533, EC 2.3.1.85, 1.1.1.-). Catalysed by fatty acid synthase, animal type: FASN; carbonyl reductase 4 / 3-oxoacyl-[acyl-carrier protein] reductase beta subunit: CBR4 (141517701).
3. (3R)-3-Hydroxybutanoyl-[acyl-carrier protein] <=> But-2-enoyl-[acyl-carrier protein]. (3R)-3-Hydroxybutanoyl-[acyl-carrier protein] <=> But-2-enoyl-[acyl-carrier protein] + H2O (R04428, EC 2.3.1.85, 4.2.1.-). Catalysed by fatty acid synthase, animal type: FASN; 3-hydroxyacyl-thioester dehydratase, animal type: HTD2 (141496371).
4. But-2-enoyl-[acyl-carrier protein] <=> Butyryl-[acp]. Butyryl-[acp] + NADP+ <=> But-2-enoyl-[acyl-carrier protein] + NADPH + H+ (R04430, EC 2.3.1.85, 1.3.1.-). Catalysed by fatty acid synthase, animal type: FASN; mitochondrial enoyl-[acyl-carrier protein] reductase / trans-2-enoyl-CoA reductase: MECR (141508872).
5. Butyryl-[acp] + Malonyl-[acyl-carrier protein] <=> 3-Oxohexanoyl-[acp]. Butyryl-[acp] + Malonyl-[acyl-carrier protein] <=> 3-Oxohexanoyl-[acp] + CO2 + Acyl-carrier protein (R04952, EC 2.3.1.179, 2.3.1.85). Catalysed by fatty acid synthase, animal type: FASN; 3-oxoacyl-[acyl-carrier-protein] synthase II: OXSM.
6. 3-Oxohexanoyl-[acp] <=> (3R)-3-Hydroxyhexanoyl-[acyl-carrier protein]. (3R)-3-Hydroxyhexanoyl-[acyl-carrier protein] + NADP+ <=> 3-Oxohexanoyl-[acp] + NADPH + H+ (R04953, EC 2.3.1.85, 1.1.1.-). Catalysed by fatty acid synthase, animal type: FASN; carbonyl reductase 4 / 3-oxoacyl-[acyl-carrier protein] reductase beta subunit: CBR4.
7. (3R)-3-Hydroxyhexanoyl-[acyl-carrier protein] <=> trans-Hex-2-enoyl-[acp]. (3R)-3-Hydroxyhexanoyl-[acyl-carrier protein] <=> trans-Hex-2-enoyl-[acp] + H2O (R04954, EC 2.3.1.85, 4.2.1.-). Catalysed by fatty acid synthase, animal type: FASN; 3-hydroxyacyl-thioester dehydratase, animal type: HTD2.
8. trans-Hex-2-enoyl-[acp] <=> Hexanoyl-[acp]. Hexanoyl-[acp] + NADP+ <=> trans-Hex-2-enoyl-[acp] + NADPH + H+ (R04956, EC 2.3.1.85, 1.3.1.-). Catalysed by fatty acid synthase, animal type: FASN; mitochondrial enoyl-[acyl-carrier protein] reductase / trans-2-enoyl-CoA reductase: MECR.
9. Hexanoyl-[acp] + Malonyl-[acyl-carrier protein] <=> 3-Oxooctanoyl-[acp]. Hexanoyl-[acp] + Malonyl-[acyl-carrier protein] <=> 3-Oxooctanoyl-[acp] + CO2 + Acyl-carrier protein (R04957, EC 2.3.1.179, 2.3.1.85). Catalysed by fatty acid synthase, animal type: FASN; 3-oxoacyl-[acyl-carrier-protein] synthase II: OXSM.
10. 3-Oxooctanoyl-[acp] <=> (3R)-3-Hydroxyoctanoyl-[acyl-carrier protein]. (3R)-3-Hydroxyoctanoyl-[acyl-carrier protein] + NADP+ <=> 3-Oxooctanoyl-[acp] + NADPH + H+ (R04536, EC 2.3.1.85, 1.1.1.-). Catalysed by fatty acid synthase, animal type: FASN; carbonyl reductase 4 / 3-oxoacyl-[acyl-carrier protein] reductase beta subunit: CBR4.
11. (3R)-3-Hydroxyoctanoyl-[acyl-carrier protein] <=> trans-Oct-2-enoyl-[acp]. (3R)-3-Hydroxyoctanoyl-[acyl-carrier protein] <=> trans-Oct-2-enoyl-[acp] + H2O (R04537, EC 2.3.1.85, 4.2.1.-). Catalysed by fatty acid synthase, animal type: FASN; 3-hydroxyacyl-thioester dehydratase, animal type: HTD2.
12. trans-Oct-2-enoyl-[acp] <=> Octanoyl-[acp]. Octanoyl-[acp] + NADP+ <=> trans-Oct-2-enoyl-[acp] + NADPH + H+ (R04959, EC 2.3.1.85, 1.3.1.-). Catalysed by fatty acid synthase, animal type: FASN; mitochondrial enoyl-[acyl-carrier protein] reductase / trans-2-enoyl-CoA reductase: MECR.
13. Octanoyl-[acp] + Malonyl-[acyl-carrier protein] <=> 3-Oxodecanoyl-[acp]. Octanoyl-[acp] + Malonyl-[acyl-carrier protein] <=> 3-Oxodecanoyl-[acp] + CO2 + Acyl-carrier protein (R04960, EC 2.3.1.179, 2.3.1.85). Catalysed by fatty acid synthase, animal type: FASN; 3-oxoacyl-[acyl-carrier-protein] synthase II: OXSM.
14. 3-Oxodecanoyl-[acp] <=> (3R)-3-Hydroxydecanoyl-[acyl-carrier protein]. (3R)-3-Hydroxydecanoyl-[acyl-carrier protein] + NADP+ <=> 3-Oxodecanoyl-[acp] + NADPH (R04534, EC 2.3.1.85, 1.1.1.-). Catalysed by fatty acid synthase, animal type: FASN; carbonyl reductase 4 / 3-oxoacyl-[acyl-carrier protein] reductase beta subunit: CBR4.
15. (3R)-3-Hydroxydecanoyl-[acyl-carrier protein] <=> trans-Dec-2-enoyl-[acp]. (3R)-3-Hydroxydecanoyl-[acyl-carrier protein] <=> trans-Dec-2-enoyl-[acp] + H2O (R04535, EC 2.3.1.85, 4.2.1.-). Catalysed by fatty acid synthase, animal type: FASN; 3-hydroxyacyl-thioester dehydratase, animal type: HTD2.
16. trans-Dec-2-enoyl-[acp] <=> Decanoyl-[acp]. Decanoyl-[acp] + NADP+ <=> trans-Dec-2-enoyl-[acp] + NADPH + H+ (R04962, EC 2.3.1.85, 1.3.1.-). Catalysed by fatty acid synthase, animal type: FASN; mitochondrial enoyl-[acyl-carrier protein] reductase / trans-2-enoyl-CoA reductase: MECR.
17. Decanoyl-[acp] + Malonyl-[acyl-carrier protein] <=> 3-Oxododecanoyl-[acp]. Decanoyl-[acp] + Malonyl-[acyl-carrier protein] <=> 3-Oxododecanoyl-[acp] + CO2 + Acyl-carrier protein (R04963, EC 2.3.1.179, 2.3.1.85). Catalysed by fatty acid synthase, animal type: FASN; 3-oxoacyl-[acyl-carrier-protein] synthase II: OXSM.
18. 3-Oxododecanoyl-[acp] <=> (3R)-3-Hydroxydodecanoyl-[acyl-carrier protein]. (3R)-3-Hydroxydodecanoyl-[acyl-carrier protein] + NADP+ <=> 3-Oxododecanoyl-[acp] + NADPH + H+ (R04964, EC 2.3.1.85, 1.1.1.-). Catalysed by fatty acid synthase, animal type: FASN; carbonyl reductase 4 / 3-oxoacyl-[acyl-carrier protein] reductase beta subunit: CBR4.
19. (3R)-3-Hydroxydodecanoyl-[acyl-carrier protein] <=> trans-Dodec-2-enoyl-[acp]. (3R)-3-Hydroxydodecanoyl-[acyl-carrier protein] <=> trans-Dodec-2-enoyl-[acp] + H2O (R04965, EC 2.3.1.85, 4.2.1.-). Catalysed by fatty acid synthase, animal type: FASN; 3-hydroxyacyl-thioester dehydratase, animal type: HTD2.
20. trans-Dodec-2-enoyl-[acp] <=> Dodecanoyl-[acyl-carrier protein]. Dodecanoyl-[acyl-carrier protein] + NADP+ <=> trans-Dodec-2-enoyl-[acp] + NADPH + H+ (R04725, EC 2.3.1.85, 1.3.1.-). Catalysed by fatty acid synthase, animal type: FASN; mitochondrial enoyl-[acyl-carrier protein] reductase / trans-2-enoyl-CoA reductase: MECR.
21. Dodecanoyl-[acyl-carrier protein] + Malonyl-[acyl-carrier protein] <=> 3-Oxotetradecanoyl-[acp]. Dodecanoyl-[acyl-carrier protein] + Malonyl-[acyl-carrier protein] <=> 3-Oxotetradecanoyl-[acp] + CO2 + Acyl-carrier protein (R04726, EC 2.3.1.179, 2.3.1.85). Catalysed by fatty acid synthase, animal type: FASN; 3-oxoacyl-[acyl-carrier-protein] synthase II: OXSM.
22. 3-Oxotetradecanoyl-[acp] <=> (3R)-3-Hydroxytetradecanoyl-[acyl-carrier protein]. (3R)-3-Hydroxytetradecanoyl-[acyl-carrier protein] + NADP+ <=> 3-Oxotetradecanoyl-[acp] + NADPH + H+ (R04566, EC 2.3.1.85, 1.1.1.-). Catalysed by fatty acid synthase, animal type: FASN; carbonyl reductase 4 / 3-oxoacyl-[acyl-carrier protein] reductase beta subunit: CBR4.
23. (3R)-3-Hydroxytetradecanoyl-[acyl-carrier protein] <=> trans-Tetradec-2-enoyl-[acp]. (3R)-3-Hydroxytetradecanoyl-[acyl-carrier protein] <=> trans-Tetradec-2-enoyl-[acp] + H2O (R04568, EC 2.3.1.85, 4.2.1.-). Catalysed by fatty acid synthase, animal type: FASN; 3-hydroxyacyl-thioester dehydratase, animal type: HTD2.
24. trans-Tetradec-2-enoyl-[acp] <=> Tetradecanoyl-[acp]. Tetradecanoyl-[acp] + NADP+ <=> trans-Tetradec-2-enoyl-[acp] + NADPH + H+ (R04967, EC 2.3.1.85, 1.3.1.-). Catalysed by fatty acid synthase, animal type: FASN; mitochondrial enoyl-[acyl-carrier protein] reductase / trans-2-enoyl-CoA reductase: MECR.
25. Tetradecanoyl-[acp] + Malonyl-[acyl-carrier protein] <=> 3-Oxohexadecanoyl-[acp]. Tetradecanoyl-[acp] + Malonyl-[acyl-carrier protein] <=> 3-Oxohexadecanoyl-[acp] + CO2 + Acyl-carrier protein (R04968, EC 2.3.1.179, 2.3.1.85). Catalysed by fatty acid synthase, animal type: FASN; 3-oxoacyl-[acyl-carrier-protein] synthase II: OXSM.
26. 3-Oxohexadecanoyl-[acp] <=> (3R)-3-Hydroxypalmitoyl-[acyl-carrier protein]. (3R)-3-Hydroxypalmitoyl-[acyl-carrier protein] + NADP+ <=> 3-Oxohexadecanoyl-[acp] + NADPH + H+ (R04543, EC 2.3.1.85, 1.1.1.-). Catalysed by fatty acid synthase, animal type: FASN; carbonyl reductase 4 / 3-oxoacyl-[acyl-carrier protein] reductase beta subunit: CBR4.
27. (3R)-3-Hydroxypalmitoyl-[acyl-carrier protein] <=> trans-Hexadec-2-enoyl-[acp]. (3R)-3-Hydroxypalmitoyl-[acyl-carrier protein] <=> trans-Hexadec-2-enoyl-[acp] + H2O (R04544, EC 2.3.1.85, 4.2.1.-). Catalysed by fatty acid synthase, animal type: FASN; 3-hydroxyacyl-thioester dehydratase, animal type: HTD2.
28. trans-Hexadec-2-enoyl-[acp] <=> Hexadecanoyl-[acp]. Hexadecanoyl-[acp] + NADP+ <=> trans-Hexadec-2-enoyl-[acp] + NADPH + H+ (R04970, EC 2.3.1.85, 1.3.1.-). Catalysed by fatty acid synthase, animal type: FASN; mitochondrial enoyl-[acyl-carrier protein] reductase / trans-2-enoyl-CoA reductase: MECR.

## beta-Oxidation (module M00087, complete in this genome)
1. Palmitoyl-CoA <=> trans-Hexadec-2-enoyl-CoA. Palmitoyl-CoA + FAD <=> trans-Hexadec-2-enoyl-CoA + FADH2 (R01279, EC 1.3.3.6, 1.3.8.7, 1.3.8.8, 1.3.8.9). Catalysed by acyl-CoA oxidase: 141492021, ACOX1 (141514069); acyl-CoA dehydrogenase: 141512319; long-chain-acyl-CoA dehydrogenase: ACADL (141490990); very long chain acyl-CoA dehydrogenase: ACADVL (141514537).
2. trans-Hexadec-2-enoyl-CoA <=> (S)-3-Hydroxyhexadecanoyl-CoA. (S)-3-Hydroxyhexadecanoyl-CoA <=> trans-Hexadec-2-enoyl-CoA + H2O (R04738, EC 4.2.1.17). Catalysed by enoyl-CoA hydratase: ECHS1 (141520789); enoyl-CoA hydratase / 3-hydroxyacyl-CoA dehydrogenase / 3,2-trans-enoyl-CoA isomerase: EHHADH (141489006); enoyl-CoA hydratase / long-chain 3-hydroxyacyl-CoA dehydrogenase: HADHA (141504725).
3. (S)-3-Hydroxyhexadecanoyl-CoA <=> 3-Oxopalmitoyl-CoA. (S)-3-Hydroxyhexadecanoyl-CoA + NAD+ <=> 3-Oxopalmitoyl-CoA + NADH + H+ (R04737, EC 1.1.1.211, 1.1.1.35). Catalysed by 3-hydroxyacyl-CoA dehydrogenase: HADH (141517577); enoyl-CoA hydratase / 3-hydroxyacyl-CoA dehydrogenase / 3,2-trans-enoyl-CoA isomerase: EHHADH; enoyl-CoA hydratase / long-chain 3-hydroxyacyl-CoA dehydrogenase: HADHA.
4. 3-Oxopalmitoyl-CoA <=> Tetradecanoyl-CoA + Acetyl-CoA. Tetradecanoyl-CoA + Acetyl-CoA <=> CoA + 3-Oxopalmitoyl-CoA (R03991, EC 2.3.1.16). Catalysed by acetyl-CoA acyltransferase 2: ACAA2 (141502910); acetyl-CoA acyltransferase: HADHB (141504723); acetyl-CoA acyltransferase 1: ACAA1 (141496671).
5. Tetradecanoyl-CoA <=> trans-Tetradec-2-enoyl-CoA. Tetradecanoyl-CoA + FAD <=> trans-Tetradec-2-enoyl-CoA + FADH2 (R03990, EC 1.3.3.6, 1.3.8.7, 1.3.8.8, 1.3.8.9). Catalysed by acyl-CoA oxidase: 141492021, ACOX1; acyl-CoA dehydrogenase: 141512319; long-chain-acyl-CoA dehydrogenase: ACADL; very long chain acyl-CoA dehydrogenase: ACADVL.
6. trans-Tetradec-2-enoyl-CoA <=> (S)-3-Hydroxytetradecanoyl-CoA. (S)-3-Hydroxytetradecanoyl-CoA <=> trans-Tetradec-2-enoyl-CoA + H2O (R04740, EC 4.2.1.17). Catalysed by enoyl-CoA hydratase: ECHS1; enoyl-CoA hydratase / 3-hydroxyacyl-CoA dehydrogenase / 3,2-trans-enoyl-CoA isomerase: EHHADH; enoyl-CoA hydratase / long-chain 3-hydroxyacyl-CoA dehydrogenase: HADHA.
7. (S)-3-Hydroxytetradecanoyl-CoA <=> 3-Oxotetradecanoyl-CoA. (S)-3-Hydroxytetradecanoyl-CoA + NAD+ <=> 3-Oxotetradecanoyl-CoA + NADH (R04739, EC 1.1.1.211, 1.1.1.35). Catalysed by 3-hydroxyacyl-CoA dehydrogenase: HADH; enoyl-CoA hydratase / 3-hydroxyacyl-CoA dehydrogenase / 3,2-trans-enoyl-CoA isomerase: EHHADH; enoyl-CoA hydratase / long-chain 3-hydroxyacyl-CoA dehydrogenase: HADHA.
8. 3-Oxotetradecanoyl-CoA <=> Lauroyl-CoA + Acetyl-CoA. Lauroyl-CoA + Acetyl-CoA <=> CoA + 3-Oxotetradecanoyl-CoA (R03858, EC 2.3.1.16). Catalysed by acetyl-CoA acyltransferase 2: ACAA2; acetyl-CoA acyltransferase: HADHB; acetyl-CoA acyltransferase 1: ACAA1.
9. Lauroyl-CoA <=> 2-trans-Dodecenoyl-CoA. Lauroyl-CoA + FAD <=> 2-trans-Dodecenoyl-CoA + FADH2 (R03857, EC 1.3.3.6, 1.3.8.7, 1.3.8.8). Catalysed by acyl-CoA oxidase: 141492021, ACOX1; acyl-CoA dehydrogenase: 141512319; long-chain-acyl-CoA dehydrogenase: ACADL.
10. 2-trans-Dodecenoyl-CoA <=> (S)-3-Hydroxydodecanoyl-CoA. (S)-3-Hydroxydodecanoyl-CoA <=> 2-trans-Dodecenoyl-CoA + H2O (R04170, EC 4.2.1.17). Catalysed by enoyl-CoA hydratase: ECHS1; enoyl-CoA hydratase / 3-hydroxyacyl-CoA dehydrogenase / 3,2-trans-enoyl-CoA isomerase: EHHADH; enoyl-CoA hydratase / long-chain 3-hydroxyacyl-CoA dehydrogenase: HADHA.
11. (S)-3-Hydroxydodecanoyl-CoA <=> 3-Oxododecanoyl-CoA. (S)-3-Hydroxydodecanoyl-CoA + NAD+ <=> 3-Oxododecanoyl-CoA + NADH + H+ (R04741, EC 1.1.1.211, 1.1.1.35). Catalysed by 3-hydroxyacyl-CoA dehydrogenase: HADH; enoyl-CoA hydratase / 3-hydroxyacyl-CoA dehydrogenase / 3,2-trans-enoyl-CoA isomerase: EHHADH; enoyl-CoA hydratase / long-chain 3-hydroxyacyl-CoA dehydrogenase: HADHA.
12. 3-Oxododecanoyl-CoA <=> Decanoyl-CoA + Acetyl-CoA. Decanoyl-CoA + Acetyl-CoA <=> CoA + 3-Oxododecanoyl-CoA (R04742, EC 2.3.1.16). Catalysed by acetyl-CoA acyltransferase 2: ACAA2; acetyl-CoA acyltransferase: HADHB; acetyl-CoA acyltransferase 1: ACAA1.
13. Decanoyl-CoA <=> trans-Dec-2-enoyl-CoA. Decanoyl-CoA + FAD <=> trans-Dec-2-enoyl-CoA + FADH2 (R04754, EC 1.3.3.6, 1.3.8.7, 1.3.8.8). Catalysed by acyl-CoA oxidase: 141492021, ACOX1; acyl-CoA dehydrogenase: 141512319; long-chain-acyl-CoA dehydrogenase: ACADL.
14. trans-Dec-2-enoyl-CoA <=> (S)-Hydroxydecanoyl-CoA. (S)-Hydroxydecanoyl-CoA <=> trans-Dec-2-enoyl-CoA + H2O (R04744, EC 4.2.1.17). Catalysed by enoyl-CoA hydratase: ECHS1; enoyl-CoA hydratase / 3-hydroxyacyl-CoA dehydrogenase / 3,2-trans-enoyl-CoA isomerase: EHHADH; enoyl-CoA hydratase / long-chain 3-hydroxyacyl-CoA dehydrogenase: HADHA.
15. (S)-Hydroxydecanoyl-CoA <=> 3-Oxodecanoyl-CoA. (S)-Hydroxydecanoyl-CoA + NAD+ <=> 3-Oxodecanoyl-CoA + NADH + H+ (R04743, EC 1.1.1.211, 1.1.1.35). Catalysed by 3-hydroxyacyl-CoA dehydrogenase: HADH; enoyl-CoA hydratase / 3-hydroxyacyl-CoA dehydrogenase / 3,2-trans-enoyl-CoA isomerase: EHHADH; enoyl-CoA hydratase / long-chain 3-hydroxyacyl-CoA dehydrogenase: HADHA.
16. 3-Oxodecanoyl-CoA <=> Octanoyl-CoA + Acetyl-CoA. Octanoyl-CoA + Acetyl-CoA <=> CoA + 3-Oxodecanoyl-CoA (R03778, EC 2.3.1.16). Catalysed by acetyl-CoA acyltransferase 2: ACAA2; acetyl-CoA acyltransferase: HADHB; acetyl-CoA acyltransferase 1: ACAA1.
17. Octanoyl-CoA <=> trans-Oct-2-enoyl-CoA. Octanoyl-CoA + FAD <=> trans-Oct-2-enoyl-CoA + FADH2 (R03777, EC 1.3.3.6, 1.3.8.7, 1.3.8.8). Catalysed by acyl-CoA oxidase: 141492021, ACOX1; acyl-CoA dehydrogenase: 141512319; long-chain-acyl-CoA dehydrogenase: ACADL.
18. trans-Oct-2-enoyl-CoA <=> (S)-3-Hydroxyoctanoyl-CoA. (S)-3-Hydroxyoctanoyl-CoA <=> trans-Oct-2-enoyl-CoA + H2O (R04746, EC 4.2.1.17). Catalysed by enoyl-CoA hydratase: ECHS1; enoyl-CoA hydratase / 3-hydroxyacyl-CoA dehydrogenase / 3,2-trans-enoyl-CoA isomerase: EHHADH; enoyl-CoA hydratase / long-chain 3-hydroxyacyl-CoA dehydrogenase: HADHA.
19. (S)-3-Hydroxyoctanoyl-CoA <=> 3-Oxooctanoyl-CoA. (S)-3-Hydroxyoctanoyl-CoA + NAD+ <=> 3-Oxooctanoyl-CoA + NADH + H+ (R04745, EC 1.1.1.211, 1.1.1.35). Catalysed by 3-hydroxyacyl-CoA dehydrogenase: HADH; enoyl-CoA hydratase / 3-hydroxyacyl-CoA dehydrogenase / 3,2-trans-enoyl-CoA isomerase: EHHADH; enoyl-CoA hydratase / long-chain 3-hydroxyacyl-CoA dehydrogenase: HADHA.
20. 3-Oxooctanoyl-CoA <=> Hexanoyl-CoA + Acetyl-CoA. Hexanoyl-CoA + Acetyl-CoA <=> CoA + 3-Oxooctanoyl-CoA (R04747, EC 2.3.1.16). Catalysed by acetyl-CoA acyltransferase 2: ACAA2; acetyl-CoA acyltransferase: HADHB; acetyl-CoA acyltransferase 1: ACAA1.
21. Hexanoyl-CoA <=> trans-Hex-2-enoyl-CoA. Hexanoyl-CoA + FAD <=> trans-Hex-2-enoyl-CoA + FADH2 (R04751, EC 1.3.3.6, 1.3.8.1, 1.3.8.5, 1.3.8.7, 1.3.8.8). Catalysed by acyl-CoA oxidase: 141492021, ACOX1; butyryl-CoA dehydrogenase: ACADS (141501758); acyl-CoA dehydrogenase: 141512319; long-chain-acyl-CoA dehydrogenase: ACADL; short-chain 2-methylacyl-CoA dehydrogenase: ACADSB (141521173).
22. trans-Hex-2-enoyl-CoA <=> (S)-Hydroxyhexanoyl-CoA. (S)-Hydroxyhexanoyl-CoA <=> trans-Hex-2-enoyl-CoA + H2O (R04749, EC 4.2.1.17). Catalysed by enoyl-CoA hydratase: ECHS1; enoyl-CoA hydratase / 3-hydroxyacyl-CoA dehydrogenase / 3,2-trans-enoyl-CoA isomerase: EHHADH; enoyl-CoA hydratase / long-chain 3-hydroxyacyl-CoA dehydrogenase: HADHA.
23. (S)-Hydroxyhexanoyl-CoA <=> 3-Oxohexanoyl-CoA. (S)-Hydroxyhexanoyl-CoA + NAD+ <=> 3-Oxohexanoyl-CoA + NADH + H+ (R04748, EC 1.1.1.211, 1.1.1.35). Catalysed by 3-hydroxyacyl-CoA dehydrogenase: HADH; enoyl-CoA hydratase / 3-hydroxyacyl-CoA dehydrogenase / 3,2-trans-enoyl-CoA isomerase: EHHADH; enoyl-CoA hydratase / long-chain 3-hydroxyacyl-CoA dehydrogenase: HADHA.
24. 3-Oxohexanoyl-CoA <=> Butanoyl-CoA + Acetyl-CoA. Acetyl-CoA + Butanoyl-CoA <=> CoA + 3-Oxohexanoyl-CoA (R01177, EC 2.3.1.16, 2.3.1.9). Catalysed by acetyl-CoA C-acetyltransferase: ACAT2 (141488145), ACAT1 (141508215); acetyl-CoA acyltransferase 2: ACAA2; acetyl-CoA acyltransferase: HADHB; acetyl-CoA acyltransferase 1: ACAA1.
25. Butanoyl-CoA <=> Crotonoyl-CoA. Butanoyl-CoA + FAD <=> FADH2 + Crotonoyl-CoA (R01175, EC 1.3.3.6, 1.3.8.1, 1.3.8.7). Catalysed by acyl-CoA oxidase: 141492021, ACOX1; butyryl-CoA dehydrogenase: ACADS; acyl-CoA dehydrogenase: 141512319; short-chain 2-methylacyl-CoA dehydrogenase: ACADSB.
26. Crotonoyl-CoA <=> (S)-3-Hydroxybutanoyl-CoA. (S)-3-Hydroxybutanoyl-CoA <=> Crotonoyl-CoA + H2O (R03026, EC 4.2.1.17). Catalysed by enoyl-CoA hydratase: ECHS1; enoyl-CoA hydratase / 3-hydroxyacyl-CoA dehydrogenase / 3,2-trans-enoyl-CoA isomerase: EHHADH; enoyl-CoA hydratase / long-chain 3-hydroxyacyl-CoA dehydrogenase: HADHA.
27. (S)-3-Hydroxybutanoyl-CoA <=> Acetoacetyl-CoA. (S)-3-Hydroxybutanoyl-CoA + NAD+ <=> Acetoacetyl-CoA + NADH + H+ (R01975, EC 1.1.1.35). Catalysed by 3-hydroxyacyl-CoA dehydrogenase: HADH; enoyl-CoA hydratase / 3-hydroxyacyl-CoA dehydrogenase / 3,2-trans-enoyl-CoA isomerase: EHHADH.
28. Acetoacetyl-CoA <=> Acetyl-CoA. 2 Acetyl-CoA <=> CoA + Acetoacetyl-CoA (R00238, EC 2.3.1.16, 2.3.1.9). Catalysed by acetyl-CoA C-acetyltransferase: ACAT2, ACAT1; acetyl-CoA acyltransferase 2: ACAA2; acetyl-CoA acyltransferase: HADHB; acetyl-CoA acyltransferase 1: ACAA1.

## Fatty acid elongation in mitochondria (module M00085, complete in this genome)
1. Acyl-CoA + Acetyl-CoA => 3-Oxoacyl-CoA. Acyl-CoA + Acetyl-CoA <=> CoA + 3-Oxoacyl-CoA (R00391, EC 2.3.1.16). Catalysed by acetyl-CoA acyltransferase 2: ACAA2; acetyl-CoA acyltransferase: HADHB.
2. 3-Oxoacyl-CoA => (3S)-3-Hydroxyacyl-CoA. (3S)-3-Hydroxyacyl-CoA + NAD+ <=> 3-Oxoacyl-CoA + NADH + H+ (R01778, EC 1.1.1.211, 1.1.1.35). Catalysed by 3-hydroxyacyl-CoA dehydrogenase: HADH; enoyl-CoA hydratase / long-chain 3-hydroxyacyl-CoA dehydrogenase: HADHA.
3. (3S)-3-Hydroxyacyl-CoA => trans-2,3-Dehydroacyl-CoA. (3S)-3-Hydroxyacyl-CoA <=> trans-2,3-Dehydroacyl-CoA + H2O (R02685, EC 4.2.1.17). Catalysed by enoyl-CoA hydratase: ECHS1; enoyl-CoA hydratase / long-chain 3-hydroxyacyl-CoA dehydrogenase: HADHA.
4. trans-2,3-Dehydroacyl-CoA => Acyl-CoA. Acyl-CoA + NADP+ <=> trans-2,3-Dehydroacyl-CoA + NADPH + H+ (R07162, EC 1.3.1.38). Catalysed by mitochondrial enoyl-[acyl-carrier protein] reductase / trans-2-enoyl-CoA reductase: MECR.
5. From the substrate of step 1: Butanoyl-CoA + Acetyl-CoA <=> 3-Oxohexanoyl-CoA. Reaction R01177 (ACAT2, ACAT1, ACAA2, HADHB, ACAA1), as in step 24 of module M00087.
6. 3-Oxohexanoyl-CoA <=> (S)-Hydroxyhexanoyl-CoA. Reaction R04748 (HADH, EHHADH, HADHA), as in step 23 of module M00087.
7. (S)-Hydroxyhexanoyl-CoA <=> trans-Hex-2-enoyl-CoA. Reaction R04749 (ECHS1, EHHADH, HADHA), as in step 22 of module M00087.
8. trans-Hex-2-enoyl-CoA <=> Hexanoyl-CoA. trans-Hex-2-enoyl-CoA + NADPH + H+ <=> Hexanoyl-CoA + NADP+ (R06985, EC 1.3.1.38). Catalysed by mitochondrial enoyl-[acyl-carrier protein] reductase / trans-2-enoyl-CoA reductase: MECR.
9. Hexanoyl-CoA + Acetyl-CoA <=> 3-Oxooctanoyl-CoA. Reaction R04747 (ACAA2, HADHB, ACAA1), as in step 20 of module M00087.
10. 3-Oxooctanoyl-CoA <=> (S)-3-Hydroxyoctanoyl-CoA. Reaction R04745 (HADH, EHHADH, HADHA), as in step 19 of module M00087.
11. (S)-3-Hydroxyoctanoyl-CoA <=> trans-Oct-2-enoyl-CoA. Reaction R04746 (ECHS1, EHHADH, HADHA), as in step 18 of module M00087.
12. trans-Oct-2-enoyl-CoA <=> Octanoyl-CoA. Octanoyl-CoA + NADP+ <=> trans-Oct-2-enoyl-CoA + NADPH + H+ (R03776, EC 1.3.1.38). Catalysed by mitochondrial enoyl-[acyl-carrier protein] reductase / trans-2-enoyl-CoA reductase: MECR.
13. Octanoyl-CoA + Acetyl-CoA <=> 3-Oxodecanoyl-CoA. Reaction R03778 (ACAA2, HADHB, ACAA1), as in step 16 of module M00087.
14. 3-Oxodecanoyl-CoA <=> (S)-Hydroxydecanoyl-CoA. Reaction R04743 (HADH, EHHADH, HADHA), as in step 15 of module M00087.
15. (S)-Hydroxydecanoyl-CoA <=> trans-Dec-2-enoyl-CoA. Reaction R04744 (ECHS1, EHHADH, HADHA), as in step 14 of module M00087.
16. trans-Dec-2-enoyl-CoA <=> Decanoyl-CoA. Decanoyl-CoA + NADP+ <=> trans-Dec-2-enoyl-CoA + NADPH + H+ (R04753, EC 1.3.1.38). Catalysed by mitochondrial enoyl-[acyl-carrier protein] reductase / trans-2-enoyl-CoA reductase: MECR.
17. Decanoyl-CoA + Acetyl-CoA <=> 3-Oxododecanoyl-CoA. Reaction R04742 (ACAA2, HADHB, ACAA1), as in step 12 of module M00087.
18. 3-Oxododecanoyl-CoA <=> (S)-3-Hydroxydodecanoyl-CoA. Reaction R04741 (HADH, EHHADH, HADHA), as in step 11 of module M00087.
19. (S)-3-Hydroxydodecanoyl-CoA <=> 2-trans-Dodecenoyl-CoA. Reaction R04170 (ECHS1, EHHADH, HADHA), as in step 10 of module M00087.
20. 2-trans-Dodecenoyl-CoA <=> Lauroyl-CoA. Lauroyl-CoA + NADP+ <=> 2-trans-Dodecenoyl-CoA + NADPH + H+ (R03856, EC 1.3.1.38). Catalysed by mitochondrial enoyl-[acyl-carrier protein] reductase / trans-2-enoyl-CoA reductase: MECR.
21. Lauroyl-CoA + Acetyl-CoA <=> 3-Oxotetradecanoyl-CoA. Reaction R03858 (ACAA2, HADHB, ACAA1), as in step 8 of module M00087.
22. 3-Oxotetradecanoyl-CoA <=> (S)-3-Hydroxytetradecanoyl-CoA. Reaction R04739 (HADH, EHHADH, HADHA), as in step 7 of module M00087.
23. (S)-3-Hydroxytetradecanoyl-CoA <=> trans-Tetradec-2-enoyl-CoA. Reaction R04740 (ECHS1, EHHADH, HADHA), as in step 6 of module M00087.
24. trans-Tetradec-2-enoyl-CoA <=> Tetradecanoyl-CoA. Tetradecanoyl-CoA + NADP+ <=> trans-Tetradec-2-enoyl-CoA + NADPH + H+ (R03989, EC 1.3.1.38). Catalysed by mitochondrial enoyl-[acyl-carrier protein] reductase / trans-2-enoyl-CoA reductase: MECR.
25. Tetradecanoyl-CoA + Acetyl-CoA <=> 3-Oxopalmitoyl-CoA. Reaction R03991 (ACAA2, HADHB, ACAA1), as in step 4 of module M00087.
26. 3-Oxopalmitoyl-CoA <=> (S)-3-Hydroxyhexadecanoyl-CoA. Reaction R04737 (HADH, EHHADH, HADHA), as in step 3 of module M00087.
27. (S)-3-Hydroxyhexadecanoyl-CoA <=> trans-Hexadec-2-enoyl-CoA. Reaction R04738 (ECHS1, EHHADH, HADHA), as in step 2 of module M00087.
28. trans-Hexadec-2-enoyl-CoA <=> Palmitoyl-CoA. Palmitoyl-CoA + NADP+ <=> trans-Hexadec-2-enoyl-CoA + NADPH + H+ (R01278, EC 1.3.1.38). Catalysed by mitochondrial enoyl-[acyl-carrier protein] reductase / trans-2-enoyl-CoA reductase: MECR.

## Cholesterol biosynthesis, FPP => cholesterol (module M00101, complete in this genome)
1. trans,trans-Farnesyl diphosphate <=> Presqualene diphosphate. 2 trans,trans-Farnesyl diphosphate <=> Diphosphate + Presqualene diphosphate (R00702, EC 2.5.1.21). Catalysed by farnesyl-diphosphate farnesyltransferase: FDFT1 (141504479).
2. Presqualene diphosphate <=> Squalene. Presqualene diphosphate + NADPH + H+ <=> Diphosphate + Squalene + NADP+ (R02872, EC 2.5.1.21). Catalysed by farnesyl-diphosphate farnesyltransferase: FDFT1.
3. Squalene <=> (S)-2,3-Epoxysqualene. Squalene + Oxygen + [Reduced NADPH---hemoprotein reductase] <=> (S)-2,3-Epoxysqualene + [Oxidized NADPH---hemoprotein reductase] + H2O (R02874, EC 1.14.14.17). Catalysed by squalene monooxygenase: SQLE (141498479).
4. (S)-2,3-Epoxysqualene <=> Lanosterol (R03199, EC 5.4.99.7). Catalysed by lanosterol synthase: LSS (141489148).
5. Lanosterol <=> 4,4-Dimethyl-5alpha-cholesta-8,14,24-trien-3beta-ol. Lanosterol + 3 [Reduced NADPH---hemoprotein reductase] + 3 Oxygen <=> 4,4-Dimethyl-5alpha-cholesta-8,14,24-trien-3beta-ol + Formate + 3 [Oxidized NADPH---hemoprotein reductase] + 4 H2O (R05640, EC 1.14.14.154). Catalysed by sterol 14alpha-demethylase: CYP51A1 (141492509).
6. 4,4-Dimethyl-5alpha-cholesta-8,14,24-trien-3beta-ol <=> 14-Demethyllanosterol. 14-Demethyllanosterol + NADP+ <=> 4,4-Dimethyl-5alpha-cholesta-8,14,24-trien-3beta-ol + NADPH + H+ (R05639, EC 1.3.1.70). Catalysed by Delta14-sterol reductase: TM7SF2 (141518796); Delta14-sterol reductase (lamin-B receptor): LBR (141513194).
7. 14-Demethyllanosterol <=> 4alpha-Methylzymosterol-4-carboxylate. 14-Demethyllanosterol + 6 Ferrocytochrome b5 + 3 Oxygen + 6 H+ <=> 4alpha-Methylzymosterol-4-carboxylate + 6 Ferricytochrome b5 + 4 H2O (R07509, EC 1.14.18.9). Catalysed by methylsterol monooxygenase: 141517716, MSMO1 (141517718).
8. 4alpha-Methylzymosterol-4-carboxylate <=> 3-Keto-4-methylzymosterol. 4alpha-Methylzymosterol-4-carboxylate + NADP+ <=> 3-Keto-4-methylzymosterol + NADPH + H+ + CO2 (R07494, EC 1.1.1.170). Catalysed by sterol-4alpha-carboxylate 3-dehydrogenase (decarboxylating): NSDHL (141503071).
9. 3-Keto-4-methylzymosterol <=> 4alpha-Methylzymosterol. 3-Keto-4-methylzymosterol + NADPH + H+ <=> 4alpha-Methylzymosterol + NADP+ (R07495, EC 1.1.1.270). Catalysed by 17beta-estradiol 17-dehydrogenase / 3beta-hydroxysteroid 3-dehydrogenase: HSD17B7 (141512713).
10. 4alpha-Methylzymosterol <=> 4alpha-Carboxy-5alpha-cholesta-8,24-dien-3beta-ol. 4alpha-Methylzymosterol + 6 Ferrocytochrome b5 + 3 Oxygen + 6 H+ <=> 4alpha-Carboxy-5alpha-cholesta-8,24-dien-3beta-ol + 6 Ferricytochrome b5 + 4 H2O (R12403, EC 1.14.18.9). Catalysed by methylsterol monooxygenase: 141517716, MSMO1.
11. 4alpha-Carboxy-5alpha-cholesta-8,24-dien-3beta-ol <=> Zymosterone. 4alpha-Carboxy-5alpha-cholesta-8,24-dien-3beta-ol + NADP+ <=> Zymosterone + NADPH + H+ + CO2 (R12404, EC 1.1.1.170). Catalysed by sterol-4alpha-carboxylate 3-dehydrogenase (decarboxylating): NSDHL.
12. Zymosterone <=> Zymosterol. Zymosterone + NADPH + H+ <=> Zymosterol + NADP+ (R12405, EC 1.1.1.270). Catalysed by 17beta-estradiol 17-dehydrogenase / 3beta-hydroxysteroid 3-dehydrogenase: HSD17B7.
13. Zymosterol <=> 5alpha-Cholest-8-en-3beta-ol. Zymosterol + NADPH + H+ <=> 5alpha-Cholest-8-en-3beta-ol + NADP+ (R07498, EC 1.3.1.72). Catalysed by Delta24-sterol reductase: DHCR24 (141512424).
14. 5alpha-Cholest-8-en-3beta-ol <=> Lathosterol. Lathosterol <=> 5alpha-Cholest-8-en-3beta-ol (R03353, EC 5.3.3.5). Catalysed by cholestenol Delta-isomerase: EBP (141502259).
15. Lathosterol <=> 7-Dehydrocholesterol. Lathosterol + 2 Ferrocytochrome b5 + Oxygen + 2 H+ <=> 7-Dehydrocholesterol + 2 Ferricytochrome b5 + 2 H2O (R07215, EC 1.14.19.20). Catalysed by Delta7-sterol 5-desaturase: SC5D (141507543).
16. 7-Dehydrocholesterol <=> Cholesterol. Cholesterol + NAD+ <=> 7-Dehydrocholesterol + NADH + H+ (R01451, EC 1.3.1.21). Catalysed by 7-dehydrocholesterol reductase: DHCR7 (141518641). Alternatively: Cholesterol + NADP+ <=> 7-Dehydrocholesterol + NADPH + H+ (R01456, EC 1.3.1.21). Catalysed by 7-dehydrocholesterol reductase: DHCR7.

## Citrate cycle (TCA cycle, Krebs cycle) (module M00009, complete in this genome)
1. Acetyl-CoA + Oxaloacetate <=> Citrate. Citrate + CoA <=> Acetyl-CoA + H2O + Oxaloacetate (R00351, EC 2.3.3.1). Catalysed by citrate synthase: CS (141515093), 141518358.
2. Citrate <=> Isocitrate. Citrate <=> cis-Aconitate + H2O (R01325, EC 4.2.1.3). Catalysed by aconitate hydratase: ACO1 (141502459), ACO2 (141515454). Then: Isocitrate <=> cis-Aconitate + H2O (R01900, EC 4.2.1.3). Catalysed by aconitate hydratase: ACO1, ACO2. Alternatively: Citrate <=> Isocitrate (R01324, EC 4.2.1.3). Catalysed by aconitate hydratase: ACO1, ACO2.
3. Isocitrate <=> 2-Oxoglutarate. Isocitrate + NADP+ <=> Oxalosuccinate + NADPH + H+ (R01899, EC 1.1.1.42). Catalysed by isocitrate dehydrogenase: IDH1 (141491005), IDH2 (141521473). Then: Oxalosuccinate <=> 2-Oxoglutarate + CO2 (R00268, EC 1.1.1.42). Catalysed by isocitrate dehydrogenase: IDH1, IDH2. Alternatively: Isocitrate + NADP+ <=> 2-Oxoglutarate + CO2 + NADPH + H+ (R00267, EC 1.1.1.42). Catalysed by isocitrate dehydrogenase: IDH1, IDH2. Alternatively: Isocitrate + NAD+ <=> 2-Oxoglutarate + CO2 + NADH + H+ (R00709, EC 1.1.1.41). Catalysed by isocitrate dehydrogenase (NAD+): IDH3G (141502672), IDH3B (141518222), IDH3A (141520731).
4. 2-Oxoglutarate + Enzyme N6-(lipoyl)lysine => [Dihydrolipoyllysine-residue succinyltransferase] S-succinyldihydrolipoyllysine. 2-Oxoglutarate + Thiamin diphosphate <=> 3-Carboxy-1-hydroxypropyl-ThPP + CO2 (R00621, EC 1.2.4.2). Catalysed by 2-oxoglutarate dehydrogenase E1 component: OGDH (141504784), OGDHL (141521037). Then: 3-Carboxy-1-hydroxypropyl-ThPP + Enzyme N6-(lipoyl)lysine <=> [Dihydrolipoyllysine-residue succinyltransferase] S-succinyldihydrolipoyllysine + Thiamin diphosphate (R03316, EC 1.2.4.2). Catalysed by 2-oxoglutarate dehydrogenase E1 component: OGDH, OGDHL. Alternatively: 2-Oxoglutarate + Enzyme N6-(lipoyl)lysine <=> [Dihydrolipoyllysine-residue succinyltransferase] S-succinyldihydrolipoyllysine + CO2 (R01700, EC 1.2.4.2). Catalysed by 2-oxoglutarate dehydrogenase E1 component: OGDH, OGDHL.
5. [Dihydrolipoyllysine-residue succinyltransferase] S-succinyldihydrolipoyllysine => Succinyl-CoA + Enzyme N6-(dihydrolipoyl)lysine. Succinyl-CoA + Enzyme N6-(dihydrolipoyl)lysine <=> CoA + [Dihydrolipoyllysine-residue succinyltransferase] S-succinyldihydrolipoyllysine (R02570, EC 2.3.1.61). Catalysed by 2-oxoglutarate dehydrogenase E2 component (dihydrolipoamide succinyltransferase): DLST (141522344).
6. Enzyme N6-(dihydrolipoyl)lysine <=> Enzyme N6-(lipoyl)lysine. Enzyme N6-(dihydrolipoyl)lysine + NAD+ <=> Enzyme N6-(lipoyl)lysine + NADH + H+ (R07618, EC 1.8.1.4). Catalysed by dihydrolipoyl dehydrogenase: DLD (141493062).
7. Succinyl-CoA <=> Succinate. GTP + Succinate + CoA <=> GDP + Orthophosphate + Succinyl-CoA (R00432, EC 6.2.1.4). Catalysed by succinyl-CoA synthetase alpha subunit: SUCLG1 (141495127); succinyl-CoA synthetase beta subunit: SUCLG2 (141496324), SUCLA2 (141508462). Alternatively: ITP + Succinate + CoA <=> IDP + Orthophosphate + Succinyl-CoA (R00727, EC 6.2.1.4). Catalysed by succinyl-CoA synthetase alpha subunit: SUCLG1; succinyl-CoA synthetase beta subunit: SUCLG2, SUCLA2.
